One subsystem of lane122s000538_bin.1.p (franciscozorrilla/soil_auxo), a genome-scale metabolic model of an organism or community that the file does not name: 5 reactions and 3 genes.
The model file names no subsystems; reactions are grouped by the subsystem or pathway that their identifiers have in BiGG, VMH, KEGG or MetaCyc, so a group may be only a fragment of its pathway.

1. Beta-glucosidase, EC 3.2.1.21, 3.2.1.74
   Cellobiose + H2O <-> 2 D-Glucose  (cytosol)
   Genes: NODE_4_length_420263_cov_110_435583_237
   KEGG R00306, R06104; MetaNetX MNXR96241

2. Maltose 6  phosphate glucosidase, EC 3.2.1.122
   H2O + Maltose 6'-phosphate <-> D-Glucose 6-phosphate + D-Glucose  (cytosol)
   Rhea 20421, 20422; KEGG R00838, R06115; MetaNetX MNXR101336

3. Beta-fructofuranosidase
   H2O + Alpha,alpha'-Trehalose 6-phosphate <-> D-Fructose + D-Glucose 6-phosphate  (cytosol)
   MetaNetX MNXR99591

4. Beta-glucoside kinase
   ATP + Cellobiose + H2O -> ADP + D-Glucose 6-phosphate + D-Glucose + H+  (cytosol)
   Genes: NODE_10_length_203101_cov_161_760723_110
   MetaNetX MNXR96243

5. Alpha glucosidase, EC 3.2.1.20
   H2O + Maltose -> 2 D-Glucose  (cytosol)
   Genes: NODE_3_length_501519_cov_136_749281_158
   KEGG R00028; MetaNetX MNXR101350

Subsystem: Starch and sucrose metabolism